KBase model GCF_000632805.1: genome-scale metabolic model of Dyella jiangningensis

The model has 1224 reactions, 1140 metabolites and 915 genes. Metabolites by compartment: cytosol 1058, extracellular space 82.
The model file names no subsystems; reactions are grouped by the subsystem or pathway that their identifiers have in BiGG, VMH, KEGG or MetaCyc, so a group may be only a fragment of its pathway.

Subsystems (reactions, genes):
- Reactions with no subsystem: 231, 239
- Glycerophospholipid metabolism: 103, 14
- Exchange and demand reactions: 85, 0
- Transport: 50, 47
- Purine metabolism: 49, 45
- Pyrimidine metabolism: 39, 39
- Fatty acid biosynthesis: 29, 34
- Porphyrin and chlorophyll metabolism: 28, 25
- Transport, Inner Membrane: 28, 18
- Arginine and proline metabolism: 27, 25
- Glycine, serine and threonine metabolism: 25, 33
- Valine, leucine and isoleucine degradation: 23, 27
- Glycolysis / Gluconeogenesis: 21, 33
- Phenylalanine, tyrosine and tryptophan biosynthesis: 18, 18
- Lipopolysaccharide biosynthesis: 18, 12
- Cysteine and methionine metabolism: 18, 26
- Fatty acid elongation: 17, 9
- Histidine metabolism: 16, 15
- Pentose phosphate pathway: 16, 26
- Ubiquinone and other terpenoid-quinone biosynthesis: 15, 21
- Glyoxylate and dicarboxylate metabolism: 15, 21
- Folate biosynthesis: 13, 14
- Citrate cycle (TCA cycle): 12, 15
- Terpenoid backbone biosynthesis: 12, 8
- Amino sugar and nucleotide sugar metabolism: 12, 20
- Oxidative Phosphorylation: 11, 32
- Pantothenate and CoA biosynthesis: 11, 10
- Alanine, aspartate and glutamate metabolism: 11, 23
- Starch and sucrose metabolism: 10, 11
- Nicotinate and nicotinamide metabolism: 10, 10
- Lipopolysaccharide Biosynthesis / Recycling: 10, 0
- Inorganic Ion Transport and Metabolism: 9, 17
- Riboflavin metabolism: 9, 5
- Valine, leucine and isoleucine biosynthesis: 9, 7
- Pyruvate metabolism: 9, 13
- Vitamin B6 metabolism: 8, 7
- Lysine biosynthesis: 8, 6
- Propanoate metabolism: 8, 8
- Peptidoglycan biosynthesis: 7, 4
- Pentose and glucuronate interconversions: 7, 6
- One carbon pool by folate: 7, 8
- Glutathione metabolism: 6, 16
- Streptomycin biosynthesis: 6, 11
- Alternate Carbon Metabolism: 6, 6
- Tryptophan metabolism: 6, 5
- Nitrogen metabolism: 6, 10
- Fructose and mannose metabolism: 5, 11
- Thiamine metabolism: 5, 4
- Fatty Acid Degradation: 5, 10
- Phenylalanine metabolism: 5, 9
- Galactose metabolism: 5, 13
- Cofactor and Prosthetic Group Biosynthesis: 4, 7
- Lysine degradation: 4, 8
- beta-Alanine metabolism: 4, 7
- Methane metabolism: 3, 4
- Carbon fixation in photosynthetic organisms: 3, 6
- Sulfur metabolism: 3, 3
- D-Glutamine and D-glutamate metabolism: 3, 2
- Biotin metabolism: 3, 3
- Synthesis and degradation of ketone bodies: 3, 3
- Glycerolipid metabolism: 3, 8
- Benzoate degradation: 3, 3
- Transport, extracellular: 3, 2
- Cysteine Metabolism: 2, 5
- Transport, Vacuolar: 2, 1
- Inositol phosphate metabolism: 2, 1
- Butanoate metabolism: 2, 5
- superpathway of chorismate metabolism: 2, 4
- Citric Acid Cycle: 2, 4
- Lipid A-core biosynthesis (E. coli K-12): 2, 1
- adenosylcobalamin biosynthesis II (aerobic): 2, 2
- D-Alanine metabolism: 2, 1
- aerobic respiration I (cytochrome c): 2, 5
- long-chain fatty acid activation: 2, 4
- superpathway of (Kdo)2-lipid A biosynthesis: 1, 1
- (aminomethyl)phosphonate degradation: 1, 1
- Methionine Metabolism: 1, 2
- Ascorbate and aldarate metabolism: 1, 1
- Taurine and hypotaurine metabolism: 1, 1
- Purine and Pyrimidine Biosynthesis: 1, 1
- Cyanoamino acid metabolism: 1, 2
- Teichoic acid biosynthesis: 1, 1
- superpathway of phospholipid biosynthesis I (bacteria): 1, 1
- Peptidoglycan Metabolism: 1, 1
- Transport, periplasmatic: 1, 2
- 1,3-propanediol biosynthesis (engineered): 1, 1
- superoxide radicals degradation: 1, 1
- choline-O-sulfate degradation: 1, 2
- Tyrosine metabolism: 1, 1
- Oxidoreduction of electron transfer metabolites: 1, 14
- rubber biosynthesis: 1, 1
- Alanine and Aspartate Metabolism: 1, 1
- heterolactic fermentation: 1, 2
- ATP biosynthesis: 1, 5
- ophiobolin F biosynthesis: 1, 1
- enterobacterial common antigen biosynthesis: 1, 2
- Quinone Biosynthesis: 1, 1
- Selenocompound metabolism: 1, 1
- Methionine and cysteine metabolism: 1, 2
- L-valine degradation I: 1, 1
- Valine, leucine, and isoleucine metabolism: 1, 3
- Carbon fixation pathways in prokaryotes: 1, 4
- superpathway of cytosolic glycolysis (plants), pyruvate dehydrogenase and TCA cycle: 1, 3
- trehalose biosynthesis I: 1, 1
- Nucleotide Metabolism: 1, 1
- Aminobenzoate degradation: 1, 2
- superpathway of histidine, purine, and pyrimidine biosynthesis: 1, 1
- Transport, Outer Membrane Porin: 1, 1
- Respiration: 1, 1
- sedoheptulose bisphosphate bypass: 1, 1
- superpathway of purine nucleotides de novo biosynthesis II: 1, 1
- pentose phosphate pathway (oxidative branch) I: 1, 2
- beta-alanine biosynthesis II: 1, 1
- Fatty acid activation: 1, 4
- L-lysine biosynthesis I: 1, 0
- Lipids: 1, 0
- Fatty acid synthesis: 1, 0
- Threonine and Lysine Metabolism: 1, 0

Biomass reaction GramNegativeBiomass auto biomass: 35.5403 H2O + 40.1102 ATP + 0.00309647 NAD + 0.00309647 NADP + 0.00309647 CoA + 0.00309647 FAD + 0.00309647 Pyridoxal phosphate + 0.00309647 S-Adenosyl-L-methionine + 0.219088 L-Glutamate + 0.00309647 Heme + 0.00309647 Mn2+ + 0.50987 Glycine + 0.00309647 Zn2+ + 0.427934 L-Alanine + 0.135407 GTP + 0.285438 L-Lysine + 0.200831 L-Aspartate + 0.00309647 GSH + 0.00309647 Sulfate + 0.246697 L-Arginine + 0.0841036 CTP + 0.219088 L-Glutamine + 0.179456 L-Serine + 0.00309647 TPP + 0.00309647 Cu2+ + 0.127801 L-Methionine + 0.0908319 UTP + 0.00309647 Ca2+ + 0.0472019 L-Tryptophan + 0.154519 L-Phenylalanine + 0.120677 L-Tyrosine + 0.0761465 L-Cysteine + 0.00309647 Tetrahydrofolate + 0.00309647 Cl- + 0.375389 L-Leucine + 0.0114691 dATP + 0.00309647 Putrescine + 0.0792636 L-Histidine + 0.184355 L-Proline + 0.200831 L-Asparagine + 0.00309647 Co2+ + 0.352233 L-Valine + 0.211073 L-Threonine + 0.00309647 Calomide + 0.00309647 10-Formyltetrahydrofolate + 0.00309647 K+ + 0.00309647 Riboflavin + 0.0205675 dGTP + 0.00309647 Mg + 0.00309647 Spermidine + 0.241799 L-Isoleucine + 0.00309647 5-Methyltetrahydrofolate + 0.0205675 dCTP + 0.0114691 TTP + 0.00309647 Siroheme + 0.0250106 Bactoprenyl diphosphate + 0.00309647 Fe2+ + 0.00309647 fe3 + 0.00309647 ACP + 0.00309647 2-Demethylmenaquinone 8 + 0.0250106 core oligosaccharide lipid A + 0.00309647 Menaquinone 8 + 0.010648 phosphatidylethanolamine dioctadecanoyl + 0.010648 Phosphatidylglycerol dioctadecanoyl + 0.00309647 Ubiquinone-8 + 0.0250106 Peptidoglycan polymer (n subunits) + 0.010648 Diisoheptadecanoylphosphatidylethanolamine + 0.010648 Dianteisoheptadecanoylphosphatidylethanolamine + 0.010648 Diisoheptadecanoylphosphatidylglycerol + 0.010648 Dianteisoheptadecanoylphosphatidylglycerol + 0.010648 Stearoylcardiolipin (B. subtilis) + 0.010648 Isoheptadecanoylcardiolipin (B. subtilis) + 0.010648 Anteisoheptadecanoylcardiolipin (B. subtilis) + Protein biosynthesis + DNA replication + RNA transcription => 40 ADP + 39.9969 Phosphate + 0.484591 PPi + 40 H+ + 0.00309647 Dimethylbenzimidazole + 0.00309647 Cobinamide + Biomass + 0.00309647 apo-ACP + 0.0250106 Peptidoglycan polymer (n-1 subunits)